Streptomycin biosynthesis in Roseburia intestinalis
Subsystem of Roseburia_intestinalis (ChildrenGutMicrobialGEMs), a genome-scale metabolic model of Roseburia intestinalis. It holds 6 reactions.

1. dTTP:alpha-D-glucose-1-phosphate thymidylyltransferase, EC 2.7.7.24
   TTP + Glucose-1-phosphate <-> PPi + dTDPglucose  (cytosol)

2. dTDPglucose 4,6-hydro-lyase, EC 4.2.1.46
   dTDPglucose -> H2O + dTDP-4-oxo-6-deoxy-D-glucose  (cytosol)

3. dTDP-4-dehydro-6-deoxy-D-glucose 3,5-epimerase, EC 5.1.3.13
   dTDP-4-oxo-6-deoxy-D-glucose <-> dTDP-4-oxo-L-rhamnose  (cytosol)

4. dTDP-6-deoxy-L-mannose:NADP+ 4-oxidoreductase, EC 1.1.1.133
   NADP + dTDP-rhamnose <-> H+ + NADPH + dTDP-4-oxo-L-rhamnose  (cytosol)

5. 1D-myo-Inositol 3-phosphate phosphahydrolase, EC 3.1.3.25
   H2O + Inositol 3-phosphate -> H+ + Phosphate + L-Inositol  (cytosol)

6. ATP:D-glucose 6-phosphotransferase, EC 2.7.1.1
   ATP + D-Glucose <-> ADP + D-glucose-6-phosphate  (cytosol)